Starch and sucrose metabolism in Corynebacterium ureicelerivorans
Subsystem of AGORA 1.03 Corynebacterium ureicelerivorans, a genome-scale metabolic model of Corynebacterium ureicelerivorans. It holds 8 reactions and 5 genes.

- Maltose + maltotriose → D-glucose + Maltotetraose in the cytosol. Amylomaltase (maltotriose) (EC 2.4.1.25), encoded by g.244935.CDS.1586.
- Maltose + Maltotetraose → D-glucose + maltopentaose in the cytosol. Amylomaltase (maltotetraose) (EC 2.4.1.25), encoded by g.244935.CDS.1586.
- Maltose + maltopentaose → D-glucose + Maltohexaose in the cytosol. Amylomaltase (maltopentaose) (EC 2.4.1.25), encoded by g.244935.CDS.1586.
- Maltose + Maltohexaose → D-glucose + maltoheptaose in the cytosol. Amylomaltase (maltohexaose) (EC 2.4.1.25), encoded by g.244935.CDS.1586.
- Glycogen + phosphate → D-Glucose 1-phosphate in the cytosol. glycogen phosphorylase, encoded by g.244935.CDS.1145.
- 3-Phospho-D-glyceroyl phosphate + D-Glucose 1-phosphate ⇌ 3-Phospho-D-glycerate + Alpha-D-Glucose 1,6-bisphosphate in the cytosol. 3 phospho D glyceroyl phosphate alpha D glucose 1 phosphate 6 phosphotransferase, encoded by g.244935.CDS.1637.
- D-Glucose 6-phosphate + UDPglucose → H+ + alpha,alpha-Trehalose 6-phosphate + UDP in the cytosol. alpha,alpha-trehalose-phosphate synthase (UDP-forming) (EC 2.4.1.15), encoded by g.244935.CDS.1036.
- H2O + alpha,alpha-Trehalose 6-phosphate → phosphate + Trehalose in the cytosol. trehalose-phosphatase (EC 3.1.3.12), encoded by g.244935.CDS.1695.

Genes: g.244935.CDS.1586, g.244935.CDS.1637, g.244935.CDS.1145, g.244935.CDS.1695, g.244935.CDS.1036